S86_minglc_871_04-11-2021 (andreas-wagner-uzh/community-assembly-2022), a genome-scale metabolic model of an organism or community that the file does not name: subsystems with one or two reactions
The model file names no subsystems; reactions are grouped by the subsystem or pathway that their identifiers have in BiGG, VMH, KEGG or MetaCyc, so a group may be only a fragment of its pathway.

Fluorobenzoate degradation
1. D-Fructose:NADP+ 5-oxidoreductase (R08651)
   NADP + fru <=> NADPH + H+ + 5-Dehydro-D-fructose  (cytosol)
2. 4-Chlorobenzoate:CoA ligase (R03932)
   ATP + CoA + 4-Chlorobenzoate => PPi + AMP + 4-Chlorobenzoyl-CoA  (cytosol)

Porphyrin and chlorophyll metabolism
1. ATP:cob(I)alamin Co-beta-adenosyltransferase (R01492)
   ATP + cbl1 => adocbl + Triphosphate  (cytosol)
2. Porphobilinogen ammonia-lyase (polymerizing) (R00084)
   H2O + 4 ppbng => 4 NH3 + Hydroxymethylbilane  (cytosol)

Retinol metabolism
1. Retinyl-palmitate palmitohydrolase (R02368)
   H2O + Retinol palmitate => hdca + Retinol  (cytosol)
2. rxn11894 (R08383)
   NADP + 9-cis-Retinol <=> NADPH + H+ + 9-cis-Retinal  (cytosol)

Carotenoid biosynthesis
1. violaxanthin:ascorbate oxidoreductase (R07178)
   L-Ascorbate + Violaxanthin => H2O + Dehydroascorbate + Antheraxanthin  (cytosol)

Butirosin and neomycin biosynthesis
1. FMNH2:NADP+ oxidoreductase (R05706)
   NADP + fmnh2 <=> NADPH + fmn + H+  (cytosol)

glycolysis V (Pyrococcus)
1. ADP:D-glucose 6-phosphotransferase (R05804)
   ADP + D-Glucose <=> AMP + D-glucose-6-phosphate  (cytosol)

Carbon fixation in photosynthetic organisms
1. Sedoheptulose 1,7-bisphosphate 1-phosphohydrolase (R01845)
   H2O + s17bp => Phosphate + s7p  (cytosol)
2. D-Fructose-6-phosphate D-erythrose-4-phosphate-lyase (R00761)
   Phosphate + D-fructose-6-phosphate => H2O + actp + D-Erythrose4-phosphate  (cytosol)

glycolate and glyoxylate degradation III
1. erythro-3-hydroxy-Ls-aspartate ammonia-lyase (R00347)
   erythro-3-Hydroxy-L-aspartate <=> NH3 + Oxaloacetate  (cytosol)
2. erythro-3-Hydroxy-L-aspartate glyoxylate-lyase (R00478)
   erythro-3-Hydroxy-L-aspartate <=> Glycine + glx  (cytosol)

Terpenoid backbone biosynthesis
1. di-trans,poly-cis-Decaprenyl-diphosphate:isopentenyl-diphosphate (R06447)
   7 ipdp + trans,trans,cis-Geranylgeranyl diphosphate => 7 PPi + udcpdp  (cytosol)

L-cysteine biosynthesis III (from L-homocysteine)
1. L-cystathionine cysteine-lyase (R08632)
   (2R)-2-azaniumyl-4-{[(2R)-2-azaniumyl-2-carboxylatoethyl]sulfanyl}butanoate <=> L-Cysteine + 2-Aminobut-2-enoate  (cytosol)

propene degradation
1. alkene,NADH:oxygen oxidoreductase (R05729)
   NADH + O2 + H+ + Propene <=> H2O + NAD + (R)-1,2-Epoxypropane  (cytosol)

adenosylcobalamin biosynthesis II (aerobic)
1. S-adenosyl-L-methionine:uroporphyrinogen-III C-methyltransferase (R07237)
   S-Adenosyl-L-methionine + UroporphyrinogenIII <=> S-Adenosyl-homocysteine + Precorrin 1  (cytosol)
2. S-adenosyl-L-methionine:precorrin-1 C-methyltransferase (R07238)
   S-Adenosyl-L-methionine + Precorrin 1 <=> S-Adenosyl-homocysteine + dscl  (cytosol)

beta-alanine biosynthesis II
1. Propanoate:CoA ligase (AMP-forming) (R00925)
   ATP + CoA + ppa <=> PPi + AMP + Propionyl-CoA  (cytosol)

Spodoptera littoralis pheromone biosynthesis
1. n-tetradecanoyl-CoA, NADPH2:O2 oxidoreductase [11-(E) desaturating] (R05321)
   NADH + O2 + H+ + tdcoa <=> 2 H2O + NAD + (11E)-Tetradecenoyl-CoA  (cytosol)

Biotin metabolism
1. Biotin:CoA ligase (AMP-forming) (R01074)
   ATP + btn => PPi + Biotinyl-5-AMP  (cytosol)

4-hydroxyphenylacetate degradation
1. rxn02882 (R04131)
   H2O + 2-Oxohept-3-enedioate => 4-Hydroxy-2-ketopimelate  (cytosol)

tetrahydropteridine recycling
1. 5,6,7,8-tetrahydropteridine:NADH+ oxidoreductase (R07354)
   NAD + thptdn <=> NADH + H+ + dhptdn  (cytosol)

Steroid biosynthesis
1. Presqualene diphosphate:farnesyl-diphosphate farnesyltransferase (R02872)
   NADPH + H+ + Presqualene diphosphate => NADP + PPi + Supraene  (cytosol)
2. Cholesterol:NAD+ delta7-oxidoreductase (R01451)
   NADH + H+ + Provitamin D3 => NAD + Cholesterol  (cytosol)

2'-deoxymugineic acid phytosiderophore biosynthesis
1. 2'-deoxymugineic acid:NADP+ 3''-oxidoreductase (R07142)
   NADP + 2'-Deoxymugineic acid <=> NADPH + H+ + 3''-Deamino-3''-oxonicotianamine  (cytosol)

rubber biosynthesis
1. Farnesyl diphosphate:Isopentenyl diphosphate farnesyl transferase (R05555)
   ipdp + Farnesyldiphosphate => PPi + trans,trans,cis-Geranylgeranyl diphosphate  (cytosol)

Tropane, piperidine and pyridine alkaloid biosynthesis
1. carboxylesterase (R06728)
   H2O + Cocaine => Benzoate + Methyl ecgonine  (cytosol)

Valine, leucine and isoleucine degradation
1. L-Valine:NAD+ oxidoreductase(deaminating) (R01434)
   NADH + NH3 + H+ + 3mob => H2O + NAD + L-Valine  (cytosol)
2. L-leucine:NAD+ oxidoreductase(deaminating) (R01088)
   H2O + NAD + L-Leucine <=> NADH + NH3 + H+ + 4mop  (cytosol)

Glycerolipid metabolism
1. D-Glyceraldehyde:NAD+ oxidoreductase (R01752)
   H2O + NAD + glyald <=> NADH + H+ + glyc-R  (cytosol)

superpathway of pentose and pentitol degradation
1. D-Arabinono-1,4-lactone lactonohydrolase (R02714)
   H2O + D-Arabinono-1,4-lactone <=> D-Arabinonate  (cytosol)

Atrazine degradation
1. Cyanuric acid amidohydrolase (R05561)
   2 H2O + Cyanuric acid => H2CO3 + Biuret  (cytosol)
2. biuret amidohydrolase (R05563)
   H2O + Biuret => NH3 + Allophanate  (cytosol)

Carbon fixation pathways in prokaryotes
1. (3S)-Citryl-CoA oxaloacetate-lyase (R00354)
   (3S)-Citryl-CoA <=> Acetyl-CoA + Oxaloacetate  (cytosol)

Fatty acid elongation
1. trans-Oct-2-enoyl-CoA reductase (R03776)
   NADPH + H+ + oc2coa => NADP + occoa  (cytosol)

Chloroalkane and chloroalkene degradation
1. rxn03744 (R05444)
   NADH + O2 + H+ + Ethylene => H2O + NAD + Ethylene oxide  (cytosol)

Taurine and hypotaurine metabolism
1. taurine:pyruvate aminotransferase (R05652)
   Pyruvate + taur <=> L-Alanine + Sulfoacetaldehyde  (cytosol)
2. acetyl-phosphate:sulfite S-acetyltransferase (acyl-phosphate (R05651)
   Phosphate + Sulfoacetaldehyde => Sulfite + actp  (cytosol)

D-sorbitol biosynthesis I
1. Sorbitol-6-phosphate phosphohydrolase (R02866)
   H2O + sbt6p <=> Phosphate + sbt-D  (cytosol)

Phosphonate and phosphinate metabolism
1. (2-Aminoethyl)phosphonate:pyruvate aminotransferase (R04152)
   Pyruvate + Ciliatine <=> L-Alanine + Phosphonoacetaldehyde  (cytosol)
2. rxn02844 (R04051)
   L-Glutamate + 3-Phosphonopyruvate => 2-Oxoglutarate + Phosphonoalanine  (cytosol)

Aminobenzoate degradation
1. vanillate:oxygen oxidoreductase (demethylating) (R05274)
   NADH + O2 + H+ + Vanillate => H2O + NAD + Formaldehyde + Protocatechuate  (cytosol)

Styrene degradation
1. rxn03750 (R05450)
   NADH + O2 + H+ + 2-Hydroxyphenylacetate => H2O + NAD + Homogentisate  (cytosol)

D-Glutamine and D-glutamate metabolism
1. D-Glutamine amidohydrolase (R01579)
   H2O + D-Glutamine => NH3 + glu-D  (cytosol)
2. D-Glutamate(D-aspartate):oxygen oxidoreductase (deaminating) (R00279)
   H2O + O2 + glu-D => NH3 + 2-Oxoglutarate + H2O2  (cytosol)

rosmarinic acid biosynthesis I
1. (R)-3-(4-hydroxyphenyl)lactate:NADP+ 2-oxidoreductase (R03339)
   NADP + (R)-3-(4-Hydroxyphenyl)lactate <=> NADPH + H+ + p-hydroxyphenylpyruvate  (cytosol)
2. (R)-3-(4-hydroxyphenyl)lactate:NAD+ 2-oxidoreductase (R03337)
   NAD + (R)-3-(4-Hydroxyphenyl)lactate <=> NADH + H+ + p-hydroxyphenylpyruvate  (cytosol)

L-tyrosine degradation IV (to 4-methylphenol)
1. 4-hydroxyphenylacetate carboxy-lyase (R07312)
   4-Hydroxyphenylacetate <=> CO2 + 4crsol  (cytosol)

Xylene degradation
1. 3-Methylcatechol:oxygen 2,3-oxidoreductase(decyclizing) (R04089)
   O2 + 3-Methylcatechol => 2-Hydroxy-6-oxo-hept-2,4-dienoate  (cytosol)

Polyketide sugar unit biosynthesis
1. rxn03807 (R05518)
   dTDP-4-oxo-6-deoxy-D-glucose <=> H2O + dTDP-3,4-dioxo-2,6-dideoxy-D-glucose  (cytosol)

Sulfur metabolism
1. AMP,sulfite:glutathione-disulfide oxidoreductase (R05717)
   2 GSH + APS => AMP + Sulfite + gthox  (cytosol)

alliin metabolism
1. 2-Aminoacrylate aminohydrolase (R08698)
   H2O + Dehydroalanine <=> NH3 + Pyruvate  (cytosol)

S-methyl-L-methionine cycle
1. S-Adenosyl-L-methionine:L-methionine S-methyltransferase (R00649)
   S-Adenosyl-L-methionine + L-Methionine + H+ <=> S-Adenosyl-homocysteine + mmet  (cytosol)

Penicillin and cephalosporin biosynthesis
1. Cephalosporin-C acetylhdrolase (R03062)
   H2O + Cephalosporin C => Acetate + Deacetylcephalosporin C  (cytosol)

D-arabinose degradation II
1. D-Arabinose ketol-isomerase (R01577)
   D-Arabinose <=> D-Ribulose  (cytosol)

arachidonate metabolites biosynthesis
1. (5Z)-(15S)-11alpha-hydroxy-9,15-dioxoprostanoate:NAD+ (R04556)
   NAD + (5Z)-(15S)-11alpha-Hydroxy-9,15-dioxoprostanoate <=> NADH + H+ + (5Z,13E)-11alpha-Hydroxy-9,15-dioxoprost-13-enoate  (cytosol)

superoxide radicals degradation
1. Superoxide:superoxide oxidoreductase (R00275)
   2 H+ + 2 O2- <=> O2 + H2O2  (cytosol)

Caprolactam degradation
1. trans-Cyclohexane-1,2-diol:NAD+ 1-oxidoreductase (R03278)
   NADH + H+ + Cyclohexan-1,2-dione => NAD + 2-Hydroxycyclohexan-1-one  (cytosol)

bile acid biosynthesis, neutral pathway
1. 3alpha,7alpha,12alpha-Trihydroxy-5beta-cholestan-26-al:NAD+ (R03506)
   H2O + NAD + 3alpha,7alpha,12alpha-Trihydroxy-5beta-cholestan-26-al <=> NADH + H+ + 3alpha,7alpha,12alpha-Trihydroxy-5beta-cholestanate  (cytosol)

trehalose degradation V
1. alpha,alpha-trehalose:phosphate alpha-D-glucosyltransferase (R07265)
   Phosphate + tre <=> Glucose-1-phosphate + ALPHA-D-GLUCOSE  (cytosol)

conversion of succinate to propanoate
1. Methylmalonyl-CoA carboxy-lyase (R05373)
   Methylmalonyl-CoA <=> CO2 + Propionyl-CoA  (cytosol)

Biosynthesis of unsaturated fatty acids
1. enoyl-coa hydratase (c18:0) (R07760)
   3hodcoa => H2O + od2coa  (cytosol)

Chlorocyclohexane and chlorobenzene degradation
1. 1,2,4-trihydroxybenzene:NAD oxidoreductase (R05399)
   NADH + H+ + Hydroxybenzoquinone => NAD + Hydroxyquinol  (cytosol)
2. Benzene-1,2,4-triol:oxygen 1,2-oxidoreductase (decyclizing) (R03891)
   O2 + Hydroxyquinol => Maleylacetate  (cytosol)

ophiobolin F biosynthesis
1. GGTT (R07475)
   ipdp + Geranylgeranyl diphosphate => PPi + pendp  (cytosol)

Insect hormone biosynthesis
1. rxn11537 (R08151)
   S-Adenosyl-L-methionine + Juvenile hormone III acid => S-Adenosyl-homocysteine + Juvenile hormone III  (cytosol)

D-Alanine metabolism
1. D-Alanine:2-oxoglutarate aminotransferase (R01148)
   2-Oxoglutarate + D-Alanine <=> Pyruvate + glu-D  (cytosol)

Folate biosynthesis
1. 2-Amino-4-hydroxy-6-(erythro-1,2,3-trihydroxypropyl) (R04620)
   3 H2O + ahdt => 3 Phosphate + dhnpt  (cytosol)

L-lysine degradation IX
1. L-Lysine:pyruvate aminotransferase (R00453)
   Pyruvate + L-Lysine <=> L-Alanine + Allysine  (cytosol)